output_pathwaytools_ec042 (PaulineGHG/aucomana): sucrose biosynthesis II
Organism: an organism or community that the file does not name
5 reactions and 6 genes.

reaction | equation | compartment | EC | gene rule | PMID
UTP--glucose-1-phosphate uridylyltransferase | α-D-glucopyranose 1-phosphate + H+ + UTP <=> UDP-α-D-glucose + diphosphate | cytosol | - | (EC042_1291) or (EC042_2279) | -
Glucokinase | D-glucopyranose + ATP => D-glucopyranose 6-phosphate + ADP + H+ | cytosol | - | EC042_2607 | -
glucose-6-phosphate isomerase | D-glucopyranose 6-phosphate <=> β-D-fructofuranose 6-phosphate | cytosol | - | EC042_4395 | -
phosphoglucomutase | α-D-glucopyranose 1-phosphate <=> D-glucopyranose 6-phosphate | cytosol | - | EC042_0716 | -
4-alpha-glucanotransferase | a plant soluble heteroglycan + D-glucopyranose <=> a plant soluble heteroglycan + maltose | cytosol | - | EC042_3677 | -